One subsystem of 2018038.0 (lanl/friendlyNets), a genome-scale metabolic model of Collinsella sp. TF06-26: 3 reactions and 2 genes.
The model file names no subsystems; reactions are grouped by the subsystem or pathway that their identifiers have in BiGG, VMH, KEGG or MetaCyc, so a group may be only a fragment of its pathway.

1. sn-Glycerol-3-phosphate:NADP+ 2-oxidoreductase, EC 1.1.1.94
   NADP + Glycerol-3-phosphate ⇌ NADPH + H+ + Glycerone-phosphate  (cytosol)
   Genes: WP_089571927.1

2. sn-Glycerol-3-phosphate:NAD+ 2-oxidoreductase, EC 1.1.1.8, 1.1.1.94
   NAD + Glycerol-3-phosphate ⇌ NADH + H+ + Glycerone-phosphate  (cytosol)
   Genes: WP_089571927.1

3. CTP:sn-glycerol-3-phosphate cytidylyltransferase, EC 2.7.7.39
   CTP + Glycerol-3-phosphate → CDPglycerol + PPi  (cytosol)
   Genes: WP_089571873.1

Subsystem: Glycerophospholipid metabolism